Methane metabolism in Listeria monocytogenes serotype 1/2b str. 10-0810
Subsystem of 1196163.3 (emmamglass/PATHGENN), a genome-scale metabolic model of Listeria monocytogenes serotype 1/2b str. 10-0810. It holds 7 reactions and 11 genes.
The model file names no subsystems; reactions are grouped by the subsystem or pathway that their identifiers have in BiGG, VMH, KEGG or MetaCyc, so a group may be only a fragment of its pathway.
The model names genes by KEGG entries, such as rgl:CS053_14505. These are probably homologs, not this organism's own genes.

1. 5,10-methylenetetrahydromethanopterin:glycine hydroxymethyltransferase, EC 2.1.2.-, 2.1.2.1
   H4MPT + L-Serine ⇌ 5,10-Methylenetetrahydromethanopterin + H2O + Glycine  (cytosol)
   Genes: rgl:CS053_14505 or lmf:LMOf2365_2512

2. D-Arabino-Hex-3-Ulose-6-Phosphate Isomerase, EC 5.3.1.27
   D-arabino-6-Phospho-hex-3-ulose ⇌ D-fructose-6-phosphate  (cytosol)
   Genes: ciu:G4D55_20120 or jeo:JMA_08730

3. Fructose-1,6-Bisphosphatase, Putative / D-Fructose-1,6-Bisphosphate 1-Phosphohydrolase, Putative / Fbpase, Putative, EC 3.1.3.11
   D-fructose-1,6-bisphosphate + H2O ⇌ Phosphate + D-fructose-6-phosphate  (cytosol)
   Genes: lmf:LMOf2365_0847

4. Phosphofructokinase, EC 2.7.1.11
   ATP + D-fructose-6-phosphate ⇌ ADP + H+ + D-fructose-1,6-bisphosphate  (cytosol)
   Genes: lmo:lmo1571

5. Fructose-Bisphosphate Aldolase, Putative, EC 4.1.2.13
   Glycerone-phosphate + Glyceraldehyde3-phosphate ⇌ D-fructose-1,6-bisphosphate  (cytosol)
   Genes: lmf:LMOf2365_2167 or lmf:LMOf2365_2168 or lmf:LMOf2365_0379

6. (2S)-Lactyl-2-Diphospho-5'-Guanosine:7,8-Didemethyl-8-Hydroxy-5-Deazariboflavin Lactylphosphotransferase, EC 2.7.8.28
   7,8-didemethyl-8-hydroxy-5-deazariboflavin + lactyl-(2)-diphospho-(5')-guanosine → 10-[(2S,3S,4R)-5-{[(1S)-1-carboxylatoethyl phosphonato]oxy}-2,3,4-trihydroxypentyl]-8-hydroxy- 2,4-dioxo-2H,3H,4H,10H-pyrimido[4,5-b]quinolin-3-ide + H+ + GMP  (cytosol)
   Genes: mfv:Mfer_0319

7. S-FORMYLGLUTATHIONE-HYDROLASE-RXN, EC 3.1.2.12
   S-Formylglutathione + H2O ⇌ GSH + Formate + H+  (cytosol)
   Genes: oai:OLEAN_C09750